Primary bile acid biosynthesis in an organism or community that the file does not name
Subsystem of metannogen (qiqiguana/candor), a genome-scale metabolic model of an organism or community that the file does not name. It holds 31 reactions.
The model file names no subsystems; reactions are grouped by the subsystem or pathway that their identifiers have in BiGG, VMH, KEGG or MetaCyc, so a group may be only a fragment of its pathway.

reaction | equation | compartment | EC | gene rule | PMID
R04807_HR02129_cyto: 5beta Cholestane 3alpha,7alpha,12alpha triol,NADPH:oxygen oxidoreductase 26 hydroxylating | 3alpha,7alpha,12alpha Trihydroxy 5beta cholestane + NADPH + Oxygen + H+ <-> 3alpha,7alpha,12alpha,26 Tetrahydroxy 5beta cholestane + H2O + NADP+ | cytosol | - | - | -
R04807_HR02129_mito: 5beta Cholestane 3alpha,7alpha,12alpha triol,NADPH:oxygen oxidoreductase 26 hydroxylating | 3alpha,7alpha,12alpha Trihydroxy 5beta cholestane + NADPH + Oxygen + H+ <-> 3alpha,7alpha,12alpha,26 Tetrahydroxy 5beta cholestane + H2O + NADP+ | mitochondrium | - | - | -
R07296_HR02497_cyto: choloyl CoA hydrolase | Choloyl_CoA + H2O -> 3alpha,7alpha,12alpha Trihydroxy 5beta cholanate + CoA | cytosol | - | - | -
R07296_HR02497_mito: choloyl CoA hydrolase | Choloyl_CoA + H2O -> 3alpha,7alpha,12alpha Trihydroxy 5beta cholanate + CoA | mitochondrium | - | - | -
R07296_HR02497_peroxy: choloyl CoA hydrolase | Choloyl_CoA + H2O -> 3alpha,7alpha,12alpha Trihydroxy 5beta cholanate + CoA | peroxysome | - | - | -
R01463_HR00858_micro: Cholesterol,NADPH:oxygen oxidoreductase 7alpha hydroxylating | Cholesterol + Oxygen + NADPH + H+ <-> 7alpha_Hydroxycholesterol + H2O + NADP+ | microsome | - | - | -
R04263_HR01966_micro: 7alpha Hydroxycholesterol:NAD+ 3 oxidoreductase | 7alpha_Hydroxycholesterol + NAD+ <-> 7 Hydroxycholest 4 en 3 one + NADH | microsome | - | - | -
R04826_HR02141_micro: 7alpha hydroxycholest 4 en 3 one,NADPH:oxygen oxidoreductase 12alpha hydroxylating | 7alpha Hydroxycholest 4 en 3 one + H+ + Oxygen + NADPH <-> 7alpha,12alpha Dihydroxycholest 4 en 3 one + H2O + NADP+ | microsome | - | - | -
R04806_HR02128_mito: 5beta cholestane 3alpha,7alpha diol,NADPH:oxygen oxidoreductase 26 hydroxylating | 3alpha,7alpha Dihydroxy 5beta cholestane + NADPH + Oxygen + H+ <-> 3alpha,7alpha,26 Trihydroxy 5beta cholestane + H2O + NADP+ | mitochondrium | - | - | -
R04809_HR02130_peroxy: 3alpha,7alpha,24 trihydroxy 5beta cholestanoyl CoA hydro lyase [3alpha,7alpha dihydroxy 5beta cholest 24 enoyl CoA forming] | H2O + 3alpha,7alpha Dihydroxy 5beta cholest 24 enoyl CoA -> 3alpha,7alpha,24 Trihydroxy 5beta cholestanoyl CoA | peroxysome | - | - | -
R04810_HR02131_peroxy: 3alpha,7alpha,24 trihydroxy 5beta cholestanoyl CoA:NAD+ oxidoreductase | 3alpha,7alpha,24 Trihydroxy 5beta cholestanoyl CoA + NAD+ -> 3alpha,7alpha Dihydroxy 5beta 24 oxocholestanoyl CoA + NADH | peroxysome | - | - | -
R04813_HR02134_peroxy: 24R,25R 3alpha,7alpha,12alpha,24 tetrahydroxy 5beta cholestanoyl CoA hydro lyase | 3alpha,7alpha,12alpha,24 Tetrahydroxy 5beta cholestanoyl CoA <-> 3alpha,7alpha,12alpha Trihydroxy 5beta cholest 24 enoyl CoA + H2O | peroxysome | - | - | -
R03974_HR01884_cyto: chenodeoxycholoyl CoA hydrolase | ATP + CoA + Chenodeoxycholate <-> AMP + Diphosphate + Chenodeoxycholoyl_CoA | cytosol | - | - | -
R03974_HR01884_micro: chenodeoxycholoyl CoA hydrolase | ATP + CoA + Chenodeoxycholate <-> AMP + Diphosphate + Chenodeoxycholoyl_CoA | microsome | - | - | -
R03974_HR01884_mito: chenodeoxycholoyl CoA hydrolase | ATP + CoA + Chenodeoxycholate <-> AMP + Diphosphate + Chenodeoxycholoyl_CoA | mitochondrium | - | - | -
R03974_HR01884_peroxy: chenodeoxycholoyl CoA hydrolase | ATP + CoA + Chenodeoxycholate <-> AMP + Diphosphate + Chenodeoxycholoyl_CoA | peroxysome | - | - | -
R02794_HR01485_micro: Cholate:CoA ligase AMP forming | ATP + 3alpha,7alpha,12alpha Trihydroxy 5beta cholanate + CoA <-> AMP + Diphosphate + Choloyl_CoA | microsome | - | - | -
R04818_HR02136_cyto: 3alpha,7alpha Dihydroxy 5beta cholestane:NAD+ oxidoreductase B specific | 3alpha,7alpha Dihydroxy 5beta cholestane + NAD+ <-> 7alpha Hydroxy 5beta cholestan 3 one + NADH + H+ | cytosol | - | - | -
R04819_HR02137_cyto: 3alpha,7alpha Dihydroxy 5beta cholestane:NADP+ oxidoreductase B specific | 3alpha,7alpha Dihydroxy 5beta cholestane + NADP+ <-> 7alpha Hydroxy 5beta cholestan 3 one + NADPH + H+ | cytosol | - | - | -
R04817_HR02135_cyto: 7alpha Hydroxy 5beta cholestan 3 one:NADP+ delta4 oxidoreductase | 7alpha Hydroxy 5beta cholestan 3 one + NADP+ <-> 7alpha Hydroxycholest 4 en 3 one + NADPH + H+ | cytosol | - | - | -
R04824_HR02139_cyto: 3alpha,7alpha,12alpha Trihydroxy 5beta cholestane:NAD+ oxidoreductase B specific | 3alpha,7alpha,12alpha Trihydroxy 5beta cholestane + NAD+ <-> NADH + H+ + 7alpha,12alpha Dihydroxy 5beta cholestan 3 one | cytosol | - | - | -
R04825_HR02140_cyto: 3alpha,7alpha,12alpha Trihydroxy 5beta cholestane:NADP+ oxidoreductase B specific | 3alpha,7alpha,12alpha Trihydroxy 5beta cholestane + NADP+ <-> NADPH + H+ + 7alpha,12alpha Dihydroxy 5beta cholestan 3 one | cytosol | - | - | -
R04823_HR02138_cyto: 7alpha,12alpha Dihydroxy 5beta cholestan 3 one:NADP+ delta4 oxidoreductase | 7alpha,12alpha Dihydroxy 5beta cholestan 3 one + NADP+ <-> 7alpha,12alpha Dihydroxycholest 4 en 3 one + NADPH + H+ | cytosol | - | - | -
R04812_HR02133_peroxy: 3alpha,7alpha,12alpha,24 tetrahydroxy 5beta cholestanoyl CoA:NAD+ oxidoreductase | 3alpha,7alpha,12alpha,24 Tetrahydroxy 5beta cholestanoyl CoA + NAD+ <-> 3alpha,7alpha,12alpha Trihydroxy 5beta 24 oxocholestanoyl CoA + NADH | peroxysome | - | - | -
R03719_HR01820_peroxy: 3alpha,7alpha,12alpha trihydroxy 5beta cholanoyl CoA:propanoyl CoA C acyltransferase;choloyl CoA:propanoyl CoA C acyltransferase | Propanoyl_CoA + Choloyl_CoA <-> CoA + 3alpha,7alpha,12alpha Trihydroxy 5beta 24 oxocholestanoyl CoA | peroxysome | - | - | -
R03720_HR01821_HC00045_cyto: Choloyl CoA:glycine N choloyltransferase | Choloyl_CoA + Glycine <-> CoA + Glycocholate | cytosol | - | - | -
R03720_HR01821_HC00045_peroxy: Choloyl CoA:glycine N choloyltransferase | Choloyl_CoA + Glycine <-> CoA + Glycocholate | peroxysome | - | - | -
R03720_HR01821_HC00222_cyto: Choloyl CoA:glycine N choloyltransferase | Choloyl_CoA + Taurine <-> CoA + Taurocholate | cytosol | - | - | -
R03720_HR01821_HC00222_peroxy: Choloyl CoA:glycine N choloyltransferase | Choloyl_CoA + Taurine <-> CoA + Taurocholate | peroxysome | - | - | -
R03719_HR01820_cyto: 3alpha,7alpha,12alpha trihydroxy 5beta cholanoyl CoA:propanoyl CoA C acyltransferase;choloyl CoA:propanoyl CoA C acyltransferase | Propanoyl_CoA + Choloyl_CoA <-> CoA + 3alpha,7alpha,12alpha Trihydroxy 5beta 24 oxocholestanoyl CoA | cytosol | - | - | -
R03719_HR01820_mito: 3alpha,7alpha,12alpha trihydroxy 5beta cholanoyl CoA:propanoyl CoA C acyltransferase;choloyl CoA:propanoyl CoA C acyltransferase | Propanoyl_CoA + Choloyl_CoA <-> CoA + 3alpha,7alpha,12alpha Trihydroxy 5beta 24 oxocholestanoyl CoA | mitochondrium | - | - | -